A KEGG organism pathway
Organism: Bifidobacterium breve 689b (Prokaryotes > Bacteria > Actinomycetota > Bifidobacterium)
Genes are placed on KEGG's reference pathway by orthology. The organism may not use every step.

[Genes]
B689b_0484: ATP-dependent DNA helicase, UvrD/REP family [K03657; EC 5.6.2.4]
B689b_0661: DNA helicase [K03657; EC 5.6.2.4]
B689b_0895: ATP-dependent DNA helicase pcrA [K03657; EC 5.6.2.4]
B689b_1478: Exodeoxyribonuclease VII large subunit [K03601; EC 3.1.11.6]
B689b_1479: Exodeoxyribonuclease VII small subunit [K03602; EC 3.1.11.6]
B689b_0234: Single-strand DNA binding protein [K03111]
B689b_1496: Single-strand DNA binding protein [K03111]
B689b_1327: DNA polymerase III alpha subunit [K02337; EC 2.7.7.7]
B689b_0002: DNA polymerase III, beta chain [K02338; EC 2.7.7.7]
B689b_0130: DNA polymerase III subunit gamma/tau [K02343; EC 2.7.7.7]
B689b_1141: DNA polymerase III, delta subunit [K02340; EC 2.7.7.7]
B689b_0159: DNA polymerase III, delta' subunit [K02341; EC 2.7.7.7]
B689b_0645: DNA polymerase III alpha subunit [K02342; EC 2.7.7.7]
B689b_0678: NAD-dependent DNA ligase [K01972; EC 6.5.1.2]

Name of this pathway: Mismatch repair - Bifidobacterium breve 689b
KEGG pathway bbrv03430
Class: Genetic Information Processing > Replication and repair
